One subsystem of Path2Models BMID000000142163, a genome-scale metabolic model of Turneriella parva (strain ATCC BAA-1111 / DSM 21527 / NCTC 11395 / H): 24 reactions and 25 genes.
The model assigns no subsystems; reactions are grouped by the KEGG pathway of their KEGG reaction, so a group may be only a fragment of its pathway. Arrows are two-way because the pipeline did not curate directions.

reaction | equation | compartment | EC | gene rule | PMID
D-mannose 6-phosphate 1,6-phosphomutase | alpha-D-mannose 1-phosphate(2-) <=> D-mannopyranose 6-phosphate(2-) | intracellular | 5.4.2.8 | Turpa_2770 | -
D-mannose-6-phosphate aldose-ketose-isomerase | beta-D-fructofuranose 6-phosphate(2-) <=> D-mannopyranose 6-phosphate(2-) | intracellular | 5.3.1.8 | Turpa_3669 | -
UDP-glucose 4-epimerase | UDP-D-glucose(2-) <=> UDP-alpha-D-galactose | intracellular | 5.1.3.2 | Turpa_0318 or Turpa_1834 | -
ATP:D-galactose 1-phosphotransferase | H(+) + alpha-D-galactose 1-phosphate(2-) + ADP <=> ATP + D-galactopyranose | intracellular | 2.7.1.6 | Turpa_1701 | -
UDP-4-deoxy-4-formamido-L-arabinose:undecaprenyl-phosphate 4-deoxy-4-formamido-L-arabinosyltransferase | UDP-4-deoxy-4-formamido-beta-L-arabinose + ditrans,octacis-undecaprenyl phosphate <=> 4-deoxy-4-formamido-alpha-L-arabinopyranosyl di-trans,octa-cis-undecaprenyl phosphate + UDP | intracellular | 2.4.2.-, 2.7.8.30, 2.7.8.- | Turpa_1615 or Turpa_1618 | -
Phosphoenolpyruvate:UDP-N-acetyl-D-glucosamine 1-carboxyvinyl-transferase | UDP-N-acetyl-alpha-D-glucosamine(2-) + phosphoenolpyruvate <=> UDP-N-acetyl-3-O-(1-carboxylatovinyl)-alpha-D-glucosamine + phosphate | intracellular | 2.5.1.7 | Turpa_2397 | -
UDP-N-acetylmuramate:NADP+ oxidoreductase | H(+) + NADH(2-) + UDP-N-acetyl-3-O-(1-carboxylatovinyl)-alpha-D-glucosamine <=> UDP-N-acetyl-alpha-D-muramate + NAD(+) | intracellular | 1.1.1.158 | Turpa_0203 | -
UDP-glucose:NAD+ 6-oxidoreductase | H2O + UDP-D-glucose(2-) + 2 NAD(+) <=> 3 H(+) + 2 NADH(2-) + UDP-alpha-D-glucuronate(3-) | intracellular | 1.1.1.22 | Turpa_0304 | -
UDP-N-acetyl-D-glucosamine:NAD+ 6-oxidoreductase | H2O + UDP-N-acetyl-alpha-D-glucosamine(2-) + 2 NAD(+) <=> 3 H(+) + 2 NADH(2-) + UDP-N-2-acetamido-2-deoxy-alpha-D-glucuronate | intracellular | 1.1.1.136 | Turpa_0309 | -
UDP-N-acetyl-2-amino-2-deoxy-alpha-D-glucuronate:NAD+ 3-oxidoreductase | H(+) + NADH(2-) + UDP-2-acetamido-2-deoxy-alpha-D-ribo-hex-3-uluronate <=> UDP-N-2-acetamido-2-deoxy-alpha-D-glucuronate + NAD(+) | intracellular | 1.1.1.-, 1.1.1.335 | Turpa_0310 | -
UDP-N-acetylmuramate:NADP+ oxidoreductase | H(+) + UDP-N-acetyl-3-O-(1-carboxylatovinyl)-alpha-D-glucosamine + NADPH <=> NADP(+) + UDP-N-acetyl-alpha-D-muramate | intracellular | 1.1.1.158 | Turpa_0203 | -
phosphoenolpyruvate:N-acetyl-D-mannosamine C-(1-carboxyvinyl)transferase (phosphate-hydrolysing, 2-carboxy-2-oxoethyl-forming) | H2O + N-acetyl-alpha-D-mannosamine + phosphoenolpyruvate <=> N-acetylneuraminate + phosphate | intracellular | 2.5.1.56, 4.1.3.19 | Turpa_0439 | -
CDP-3,6-dideoxy-D-glucose 2-epimerase | CDP-3,6-dideoxy-D-mannose(2-) <=> CDP-3,6-dideoxy-D-glucose(2-) | intracellular | 5.1.3.10 | Turpa_0300 or Turpa_0302 | -
chitobiose N-acetylglucosaminohydrolase | N,N'-diacetylchitobiose + H2O <=> 2 N-acetyl-D-glucosamine | intracellular | 3.2.1.52 | Turpa_3135 | -
acetyl-CoA:UDP-2-acetamido-3-amino-2,3-dideoxy-alpha-D-glucuronate 3-N-acetyltransferase | H(+) + CoA + UDP-2,3-diacetamido-2,3-dideoxy-alpha-D-glucuronate <=> acetyl-CoA(4-) + UDP-2-acetamido-3-amino-2,3-dideoxy-alpha-D-glucuronate | intracellular | 2.3.1.201, 2.3.1.- | Turpa_0311 | -
UDP-2-acetamido-3-amino-2,3-dideoxy-alpha-D-glucuronate:2-oxoglutarate aminotransferase | 2-oxoglutarate + UDP-2-acetamido-3-amino-2,3-dideoxy-alpha-D-glucuronate <=> UDP-2-acetamido-2-deoxy-alpha-D-ribo-hex-3-uluronate + L-glutamate | intracellular | 2.6.1.-, 2.6.1.98 | Turpa_0312 | -
L-glutamine:D-fructose-6-phosphate isomerase (deaminating) | L-glutamine zwitterion + beta-D-fructofuranose 6-phosphate(2-) <=> 2-ammonio-2-deoxy-D-glucopyranose 6-phosphate(1-) + L-glutamate | intracellular | 2.6.1.16 | Turpa_1628 or Turpa_4113 | -
D-glucosamine-6-phosphate aminohydrolase (ketol isomerizing) | H2O + 2-ammonio-2-deoxy-D-glucopyranose 6-phosphate(1-) <=> NH4(+) + beta-D-fructofuranose 6-phosphate(2-) | intracellular | 3.5.99.6 | Turpa_4113 or Turpa_1628 | -
alpha-D-Glucose 6-phosphate ketol-isomerase | beta-D-fructofuranose 6-phosphate(2-) <=> alpha-D-glucose 6-phosphate(2-) | intracellular | 5.3.1.9 | Turpa_3079 | -
alpha-D-Glucose 1-phosphate 1,6-phosphomutase | alpha-D-glucose 6-phosphate(2-) <=> alpha-D-glucose 1-phosphate(2-) | intracellular | 5.4.2.10, 5.4.2.2, 5.4.2.5, 5.4.2.6, 5.4.2.8 | Turpa_2229 or Turpa_3615 | -
ATP:alpha-D-glucose 6-phosphotransferase | H(+) + alpha-D-glucose 6-phosphate(2-) + ADP <=> ATP + alpha-D-glucose | intracellular | 2.7.1.1, 2.7.1.2 | Turpa_3224 | -
Polyphosphate:D-glucose 6-phosphotransferase | an oligophosphate + alpha-D-glucose <=> an oligophosphate + alpha-D-glucose 6-phosphate(2-) | intracellular | 2.7.1.63 | Turpa_3224 | -
2,3-diacetamido-2,3-dideoxy-alpha-D-glucuronate 2-epimerase | UDP-2,3-diacetamido-2,3-dideoxy-alpha-D-glucuronate <=> UDP-2,3-diacetamido-2,3-dideoxy-alpha-D-mannuronate | intracellular | 5.1.3.23 | Turpa_0308 | -
phosphoenolpyruvate:N-acetyl-D-mannosamine-6-phosphate C-(1-carboxyvinyl)transferase (phosphate-hydrolysing, 2-carboxy-2-oxoethyl-forming) | N-acetyl-D-mannosamine-6-phosphate + H2O + phosphoenolpyruvate <=> N-acetylneuraminate-9-phosphate + phosphate | intracellular | 2.5.1.56, 2.5.1.57 | Turpa_0439 | -

Subsystem: Amino sugar and nucleotide sugar metabolism